Serinicoccus-marinus (paromita98/RECONSTRUCTION-OF-GENOME-SCALE-METABOLIC-MODEL): L-lysine degradation II (L-pipecolate pathway)
Organism: Serinicoccus marinus
4 reactions.

1. L-2-Aminoadipate-6-semialdehyde:NAD(P)+ 6-oxidoreductase (rxn02224_c0), EC 1.2.1.31
   PPi + alpha-Aminoadipoyl-C6-AMP -> ATP + L-2-Aminoadipate  (cytosol)
   KEGG R03098; MetaNetX MNXR107947

2. L-2-Aminoadipate:2-oxoglutarate aminotransferase (rxn01423_c0), EC 2.6.1.39
   2-Oxoglutarate + L-2-Aminoadipate <-> L-Glutamate + 2-Oxoadipate  (cytosol)
   KEGG R01939; MetaNetX MNXR95160

3. L-2-Aminoadipate-6-semialdehyde:NAD+ 6-oxidoreductase (rxn02226_c0), EC 1.2.1.31
   H2O + NAD + 2-Aminoadipate 6-semialdehyde <-> 2 H+ + NADH + L-2-Aminoadipate  (cytosol)
   KEGG R03102; MetaNetX MNXR95158

4. L-2-Aminoadipate-6-semialdehyde:NADP+ 6-oxidoreductase (rxn02227_c0), EC 1.2.1.31
   H2O + NADP + 2-Aminoadipate 6-semialdehyde <-> 2 H+ + NADPH + L-2-Aminoadipate  (cytosol)
   KEGG R03103; MetaNetX MNXR107948